Pathway: Peroxisome - Haemophilus influenzae C486
KEGG pathway hic04146
Organism: Haemophilus influenzae C486 (Prokaryotes > Bacteria > other Gammaproteobacteria > Haemophilus)
The steps and any description are KEGG's general ones. This genome's genes are matched to them by orthology.
Class: Cellular Processes > Transport and catabolism

Genes
  fadD (NTHIC486_00596): Long-chain-fatty-acid--CoA ligase [K01897; EC 6.2.1.3]
  NTHIC486_01042: Long-chain-fatty-acid--CoA ligase FadD15 [K01897; EC 6.2.1.3]
  nudC (NTHIC486_00556): NADH pyrophosphatase [K03426; EC 3.6.1.22]
  katA (NTHIC486_00046): Catalase [K03781; EC 1.11.1.6]
  sodA (NTHIC486_01705): Superoxide dismutase [Mn] [K04564; EC 1.15.1.1]
